Ubiquinone and other terpenoid-quinone biosynthesis - Bacillus thuringiensis HD-771
KEGG pathway bti00130
Organism: Bacillus thuringiensis HD-771 (Prokaryotes > Bacteria > Bacilli > Bacillus)
Derived from the reference map by orthology, which does not show that the pathway is active here.
Class: Metabolism > Metabolism of cofactors and vitamins

Ubiquinone (UQ), also called coenzyme Q, and plastoquinone (PQ) are electron carriers in oxidative phosphorylation and photosynthesis, respectively. The quinoid nucleus of ubiquinone is derived from the shikimate pathway; 4-hydroxybenzoate is directly formed from chorismate in bacteria, while it can be formed from either chorismate or tyrosine in yeast. The following biosynthesis of terpenoid moiety involves reactions of prenylation, decarboxylation, and three hydroxylations alternating with three methylations. The order of these reactions are somewhat different between bacteria and yeast. Phylloquinone (vitamin K1), menaquinone (vitamin K2), and tocopherol (vitamin E) are fat-soluble vitamins. Phylloquinone is a compound present in all photosynthetic plants serving as a cofactor for photosystem I-mediated electron transport. Menaquinone is an obligatory component of the electron-transfer pathway in bacteria.

## Menaquinone biosynthesis, chorismate (+ polyprenyl-PP) => menaquinol (module M00116, complete in this genome)
(1) Chorismate <=> Isochorismate (R01717, EC 5.4.4.2). Catalysed by isochorismate synthase: BTG_08315; menaquinone-specific isochorismate synthase: BTG_24515.
(2) Isochorismate => 2-Succinyl-5-enolpyruvyl-6-hydroxy-3-cyclohexene-1-carboxylate. Isochorismate + 2-Oxoglutarate <=> 2-Succinyl-5-enolpyruvyl-6-hydroxy-3-cyclohexene-1-carboxylate + CO2 (R08165, EC 2.2.1.9). Catalysed by 2-succinyl-5-enolpyruvyl-6-hydroxy-3-cyclohexene-1-carboxylate synthase: BTG_24520.
(3) 2-Succinyl-5-enolpyruvyl-6-hydroxy-3-cyclohexene-1-carboxylate => (1R,6R)-6-Hydroxy-2-succinylcyclohexa-2,4-diene-1-carboxylate. 2-Succinyl-5-enolpyruvyl-6-hydroxy-3-cyclohexene-1-carboxylate <=> (1R,6R)-6-Hydroxy-2-succinylcyclohexa-2,4-diene-1-carboxylate + Pyruvate (R08166, EC 4.2.99.20). Catalysed by 2-succinyl-6-hydroxy-2,4-cyclohexadiene-1-carboxylate synthase: BTG_24525.
(4) (1R,6R)-6-Hydroxy-2-succinylcyclohexa-2,4-diene-1-carboxylate => 2-Succinylbenzoate. 2-Succinylbenzoate + H2O <=> (1R,6R)-6-Hydroxy-2-succinylcyclohexa-2,4-diene-1-carboxylate (R04031, EC 4.2.1.113). Catalysed by o-succinylbenzoate synthase: BTG_24540.
(5) 2-Succinylbenzoate => 2-Succinylbenzoyl-CoA. ATP + 2-Succinylbenzoate + CoA <=> AMP + Diphosphate + 2-Succinylbenzoyl-CoA (R04030, EC 6.2.1.26). Catalysed by o-succinylbenzoate---CoA ligase: BTG_24535.
(6) 2-Succinylbenzoyl-CoA <=> 1,4-Dihydroxy-2-naphthoyl-CoA. 2-Succinylbenzoyl-CoA <=> 1,4-Dihydroxy-2-naphthoyl-CoA + H2O (R07263, EC 4.1.3.36). Catalysed by naphthoate synthase: BTG_24530.
(7) 1,4-Dihydroxy-2-naphthoyl-CoA => 1,4-Dihydroxy-2-naphthoate. 1,4-Dihydroxy-2-naphthoyl-CoA + H2O <=> 1,4-Dihydroxy-2-naphthoate + CoA (R07262, EC 3.1.2.28). Catalysed by 1,4-dihydroxy-2-naphthoyl-CoA hydrolase: BTG_24305.
(8) 1,4-Dihydroxy-2-naphthoate + all-trans-Polyprenyl diphosphate => Demethylmenaquinol. all-trans-Polyprenyl diphosphate + 1,4-Dihydroxy-2-naphthoate <=> Demethylmenaquinol + Diphosphate + CO2 (R10757, EC 2.5.1.74). Catalysed by 1,4-dihydroxy-2-naphthoate polyprenyltransferase: BTG_03485, BTG_24510.
(9) Demethylmenaquinol => Menaquinol. Demethylmenaquinol + S-Adenosyl-L-methionine <=> Menaquinol + S-Adenosyl-L-homocysteine (R09736, EC 2.1.1.163). Catalysed by demethylmenaquinone methyltransferase / 2-methoxy-6-polyprenyl-1,4-benzoquinol methylase: ubiE (BTG_13175).

## Further reactions
* 2-Methoxy-6-all-trans-polyprenyl-1,4-benzoquinol => 5-Methoxy-2-methyl-3-(all-trans-polyprenyl)benzene-1,4-diol. S-Adenosyl-L-methionine + 2-Methoxy-6-all-trans-polyprenyl-1,4-benzoquinol <=> S-Adenosyl-L-homocysteine + 5-Methoxy-2-methyl-3-(all-trans-polyprenyl)benzene-1,4-diol (R09737, EC 2.1.1.201). Catalysed by demethylmenaquinone methyltransferase / 2-methoxy-6-polyprenyl-1,4-benzoquinol methylase: ubiE.
* Phylloquinone => Phylloquinol. Phylloquinone + NADH + H+ <=> Phylloquinol + NAD+ (R03816, EC 1.6.5.2). Catalysed by NAD(P)H dehydrogenase (quinone): BTG_02965, BTG_24055; NAD(P)H dehydrogenase (quinone): BTG_32123.
* Menaquinone => Menaquinol. Menaquinone + H+ + NADH <=> Menaquinol + NAD+ (R02964, EC 1.6.5.2). Catalysed by NAD(P)H dehydrogenase (quinone): BTG_02965, BTG_24055; NAD(P)H dehydrogenase (quinone): BTG_32123.
* 3-(4-Hydroxyphenyl)pyruvate => Homogentisate. 3-(4-Hydroxyphenyl)pyruvate + Oxygen <=> Homogentisate + CO2 (R02521, EC 1.13.11.27). Catalysed by 4-hydroxyphenylpyruvate dioxygenase: BTG_19790.
* 2-Polyprenyl-6-methoxy-1,4-benzoquinone + S-Adenosyl-L-methionine <=> 2-Polyprenyl-3-methyl-6-methoxy-1,4-benzoquinone + S-Adenosyl-L-homocysteine (R08774). Catalysed by demethylmenaquinone methyltransferase / 2-methoxy-6-polyprenyl-1,4-benzoquinol methylase: ubiE.

## Compounds on the reference map, across all species
L-Tyrosine; 4-Hydroxybenzoate; p-Coumaroyl-CoA; Chorismate; Geranyl diphosphate; Geranylgeranyl diphosphate; Ubiquinol; Ubiquinone; trans-Cinnamate; Homogentisate; 4-Coumarate; Menaquinone; Isochorismate; 3-(4-Hydroxyphenyl)pyruvate; Phylloquinone; alpha-Tocopherol; gamma-Tocopherol; 2-Succinylbenzoate; 4-Hydroxybenzoyl-CoA; 2-Succinylbenzoyl-CoA; Phylloquinol; 1,4-Dihydroxy-2-naphthoate; (R)-3-(4-Hydroxyphenyl)lactate; 4-(beta-D-Glucosyloxy)benzoate; all-trans-Nonaprenyl diphosphate; Phytyl diphosphate; 2-Polyprenylphenol; (1R,6R)-6-Hydroxy-2-succinylcyclohexa-2,4-diene-1-carboxylate; Menaquinol; all-trans-Polyprenyl diphosphate; 4-Hydroxy-3-polyprenylbenzoate; Vitamin K1 epoxide; Spirodilactone; Geranylhydroquinone; 2-Phytyl-1,4-naphthoquinone; delta-Tocopherol; beta-Tocopherol; alpha-Tocotrienol; beta-Tocotrienol; gamma-Tocotrienol; delta-Tocotrienol; 1,4-Dihydroxy-2-naphthoyl-CoA; 2-Methyl-6-phytylquinol; 2,3-Dimethyl-5-phytylquinol; 2-Succinyl-5-enolpyruvyl-6-hydroxy-3-cyclohexene-1-carboxylate; Plastoquinol-9; Futalosine; Dehypoxanthine futalosine; Cyclic dehypoxanthine futalosine; 1,4-Dihydroxy-6-naphthoate; Shikonin; 2-Polyprenyl-6-hydroxyphenol; 2-Polyprenyl-6-methoxyphenol; 3,4-Dihydroxy-5-polyprenylbenzoate; 3-Methoxy-4-hydroxy-5-polyprenylbenzoate; 2-Polyprenyl-3-methyl-6-methoxy-1,4-benzoquinone; 2-Polyprenyl-3-methyl-5-hydroxy-6-methoxy-1,4-benzoquinone; 2-Methyl-6-solanyl-1,4-benzoquinol; Geranyl-hydroxybenzoate; 3''-Hydroxy-geranylhydroquinone; Deoxyshikonin; Dihydroechinofuran; Dihydroshikonofuran; Demethylmenaquinol; 2-Methoxy-6-all-trans-polyprenyl-1,4-benzoquinol; 5-Methoxy-2-methyl-3-(all-trans-polyprenyl)benzene-1,4-diol; 2,3-Epoxymenaquinone; 6-Geranylgeranyl-2-methylbenzene-1,4-diol; 6-Geranylgeranyl-2,3-dimethylbenzene-1,4-diol; 3-[(1-Carboxyvinyl)oxy]benzoate; 6-Amino-6-deoxyfutalosine; Demethylphylloquinol; 3-Demethylubiquinol; 2-Carboxy-1,4-naphthoquinone

## Modules complete in this genome
* Menaquinone biosynthesis, chorismate (+ polyprenyl-PP) => menaquinol (M00116)

## Related pathways
* Oxidative phosphorylation; Phenylalanine, tyrosine and tryptophan biosynthesis; Terpenoid backbone biosynthesis
